AGORA2 Rothia mucilaginosa ATCC 25296: Pyruvate metabolism
Organism: Rothia mucilaginosa ATCC 25296
12 reactions and 12 genes.

- Aminoacetaldehyde + Water + Nicotinamide adenine dinucleotide ⇌ Glycine + 2 proton + Nicotinamide adenine dinucleotide - reduced in the cytosol. aldehyde dehydrogenase (aminoacetaldehyde, nad[c]) (EC 1.2.1.3), encoded by ROTMU0001_RS00585 [WP_005507536.1]. MetaNetX MNXR27865.
- Acetaldehyde + Coenzyme A + Nicotinamide adenine dinucleotide ⇌ Acetyl-CoA + proton + Nicotinamide adenine dinucleotide - reduced in the cytosol. acetaldehyde dehydrogenase (acetylating) (EC 1.2.1.10), no gene assigned. MetaNetX MNXR353.
- Acetyl-CoA + Carboxybiotin-carboxyl-carrier protein → Holocarboxylase (biotin covalent bound to Lys residue of apoC) + Malonyl-CoA in the cytosol. Acetyl-CoA:carbon-dioxide ligase (ADP-forming) (EC 6.4.1.2), encoded by ROTMU0001_RS06730 and ROTMU0001_RS06730. MetaNetX MNXR48676.
- Acetyl-CoA + hydrogenphosphate ⇌ Acetyl phosphate + Coenzyme A in the cytosol. phosphotransacetylase (EC 2.3.1.8), encoded by pta [WP_005507676.1] or pta [ROTMU0001_RS01180]. MetaNetX MNXR4502.
- Acetate + ATP ⇌ Acetyl phosphate + ADP in the cytosol. acetate kinase (EC 2.7.2.1), encoded by ROTMU0001_RS01130 or ROTMU0001_RS01130 [WP_005507659.1]. MetaNetX MNXR390.
- Acetyl phosphate + Water → Acetate + proton + hydrogenphosphate in the cytosol. acylphosphatase (2) (EC 3.6.1.7), encoded by ROTMU0001_RS08375. MetaNetX MNXR461.
- (R)-Acetoin ⇌ (S)-Acetoin in the cytosol. (R)-Acetoin racemase, encoded by rpe [ROTMU0001_RS00100] or rpe [WP_005507411.1].
- Carbon dioxide + Nicotinamide adenine dinucleotide - reduced + Succinyl-CoA → 2-Oxoglutarate + Coenzyme A + Nicotinamide adenine dinucleotide in the cytosol. 2-Oxogluterate synthase (EC 1.2.4.2, 1.8.1.4, 2.3.1.61), encoded by ROTMU0001_RS05665 or ROTMU0001_RS05665. MetaNetX MNXR595.
- D-Glyceraldehyde + proton + Nicotinamide adenine dinucleotide - reduced ⇌ Glycerol + Nicotinamide adenine dinucleotide in the cytosol. alcohol dehydrogenase (glycerol) (EC 1.1.1.1), encoded by ROTMU0001_RS03010 [WP_005508058.1] or ROTMU0001_RS07050 [WP_005506884.1] or ROTMU0001_RS01645 [WP_005507785.1] or adhP [ROTMU0001_RS03295]. MetaNetX MNXR68334.
- 2 Ferricytochrome c + L-lactate → 2 Ferrocytochrome C + 2 proton + Pyruvate in the cytosol. L-Lactate dehydrogenase, irreversible, encoded by ROTMU0001_RS07830 [WP_005506055.1] or ROTMU0001_RS07830.
- L-lactate + Ubiquinone-8 → Pyruvate + Ubiquinol-8 in the cytosol. L-Lactate dehydrogenase (ubiquinone) (EC 1.1.2.3), encoded by ROTMU0001_RS07830 or ROTMU0001_RS07830 [WP_005506055.1]. MetaNetX MNXR55668.
- L-lactate + Menaquinone 8 → Menaquinol 8 + Pyruvate in the cytosol. L-Lactate dehydrogenase (menaquinone) (EC 1.1.2.3), encoded by ROTMU0001_RS07830 [WP_005506055.1] or ROTMU0001_RS07830. MetaNetX MNXR69304.

Genes: ROTMU0001_RS00585, ROTMU0001_RS06730, ROTMU0001_RS01130, rpe, ROTMU0001_RS08375, ROTMU0001_RS05665, ROTMU0001_RS03010, ROTMU0001_RS07050, ROTMU0001_RS01645, adhP, ROTMU0001_RS07830, pta